Cardiolipin Biosynthesis CL(a-13:0/i-24:0/a-25:0/a-15:0) (SMP0048891, PW049799)

Organism: Homo sapiens
Category: Disease

Reactions
1. NADH + Dihydroxyacetone phosphate + Hydrogen Ion => NAD + Glycerol 3-phosphate; catalysed by Glycerol-3-phosphate dehydrogenase [NAD(+)], cytoplasmic (GPD1)
2. Anteisotridecanoyl-CoA + Glycerol 3-phosphate => Coenzyme A + LPA(a-13:0/0:0); catalysed by Glycerol-3-phosphate acyltransferase 1, mitochondrial (GPAM)
3. Isotetracosanoyl-CoA + LPA(a-13:0/0:0) => Coenzyme A + PA(a-13:0/i-24:0); catalysed by 1-acyl-sn-glycerol-3-phosphate acyltransferase epsilon (AGPAT5)
4. PA(a-13:0/i-24:0) + Cytidine triphosphate => CDP-DG(a-13:0/i-24:0) + Pyrophosphate; catalysed by Phosphatidate cytidylyltransferase 2 (CDS2); EC 2.7.7.41
5. CDP-DG(a-13:0/i-24:0) + Glycerol 3-phosphate => Cytidine monophosphate + PGP(a-13:0/i-24:0); catalysed by CDP-diacylglycerol--glycerol-3-phosphate 3-phosphatidyltransferase, mitochondrial (PGS1); EC 2.7.8.5
6. Water + PGP(a-13:0/i-24:0) => PG(a-13:0/i-24:0) + Phosphate; catalysed by Phosphatidylglycerophosphatase and protein-tyrosine phosphatase 1 (PTPMT1)
7. PG(a-13:0/i-24:0) + CDP-DG(a-25:0/a-15:0) => Cytidine monophosphate + CL(a-13:0/i-24:0/a-25:0/a-15:0); catalysed by Cardiolipin synthase (CRLS1)

Linked pathways
Glycolysis via Dihydroxyacetone phosphate

Proteins
Phosphatidate cytidylyltransferase 2 (CDS2, O95674); Cardiolipin synthase (CRLS1, Q9UJA2); CDP-diacylglycerol--glycerol-3-phosphate 3-phosphatidyltransferase, mitochondrial (PGS1, Q32NB8); Glycerol-3-phosphate acyltransferase 1, mitochondrial (GPAM, Q9HCL2); Glycerol-3-phosphate dehydrogenase [NAD(+)], cytoplasmic (GPD1, P21695); Phosphatidylglycerophosphatase and protein-tyrosine phosphatase 1 (PTPMT1, Q8WUK0); 1-acyl-sn-glycerol-3-phosphate acyltransferase epsilon (AGPAT5, Q9NUQ2)

Metabolites
Anteisotridecanoyl-CoA; CDP-DG(a-13:0/i-24:0); CDP-DG(a-25:0/a-15:0); CL(a-13:0/i-24:0/a-25:0/a-15:0); Coenzyme A; Cytidine monophosphate; Cytidine triphosphate; Dihydroxyacetone phosphate; Glycerol 3-phosphate; Hydrogen Ion; Isotetracosanoyl-CoA; LPA(a-13:0/0:0); NAD; NADH; PA(a-13:0/i-24:0); PG(a-13:0/i-24:0); PGP(a-13:0/i-24:0); Phosphate; Pyrophosphate; Water

Summary
Cardiolipin (CL) is an important component of the inner mitochondrial membrane where it constitutes about 20% of the total lipid composition. It is essential for the optimal function of numerous enzymes that are involved in mitochondrial energy metabolism. (Wikipedia) Cardiolipin biosynthesis occurs mainly in the mitochondria, but there also exists an alternative synthesis route for CDP-diacylglycerol that takes place in the endoplasmic reticulum. This second route may supplement this pathway. All membrane-localized enzymes are coloured dark green in the image. First, dihydroxyacetone phosphate (or glycerone phosphate) from glycolysis is used by the cytosolic enzyme glycerol-3-phosphate dehydrogenase [NAD(+)] to synthesize sn-glycerol 3-phosphate. Second, the mitochondrial outer membrane enzyme glycerol-3-phosphate acyltransferase esterifies an acyl-group to the sn-1 position of sn-glycerol 3-phosphate to form 1-acyl-sn-glycerol 3-phosphate (lysophosphatidic acid or LPA). Third, the enzyme 1-acyl-sn-glycerol-3-phosphate acyltransferase converts LPA into phosphatidic acid (PA or 1,2-diacyl-sn-glycerol 3-phosphate) by esterifying an acyl-group to the sn-2 position of the glycerol backbone. PA is then transferred to the inner mitochondrial membrane to continue cardiolipin synthesis. Fourth, magnesium-dependent phosphatidate cytidylyltransferase catalyzes the conversion of PA into CDP-diacylglycerol. Fifth, CDP-diacylglycerol--glycerol-3-phosphate 3-phosphatidyltransferase synthesizes phosphatidylglycerophosphate (PGP). Sixth, phosphatidylglycerophosphatase and protein-tyrosine phosphatase dephosphorylates PGP to form phosphatidylglycerol (PG). Last, cardiolipin synthase catalyzes the synthesis of cardiolipin by transferring a phosphatidyl group from a second CDP-diacylglycerol to PG. It requires a divalent metal cation cofactor. Newly synthesized cardiolipins undergo remodeling, a process carried out by the enzyme tafazzin. A mutated tafazzin gene disrupts this post-synthetic remodeling and causes Barth syndrome (BTHS), an X-linked human disease (PMID: 16973164). BTHS patients seem to lack acyl specificity and consequently, many potential cardiolipin species can exist (PMID: 16226238).

References
PMID 16678169, PMID 21173190, PMID 22409430, PMID 18238778, PMID 16460752, PMID 24549054, PMID 7772607, PMID 14702039, PMID 17974005